Naphthalene degradation in Escherichia coli
Subsystem of Escherichia_coli_str__K-12_substr__MG1655_SEED_model (Waschina/gapseqEval), a genome-scale metabolic model of Escherichia coli. It holds 7 reactions and 6 genes.
The model file names no subsystems; reactions are grouped by the subsystem or pathway that their identifiers have in BiGG, VMH, KEGG or MetaCyc, so a group may be only a fragment of its pathway.

1. rxn04723 (rxn04723_c0), EC 1.2.1.-
   H2O + NAD + 3-Methylsalicylaldehyde <-> NADH + 2 H+ + 3-Methylsalicylate  (cytosol_0)
   Genes: fig|511145.696.peg.302

2. 2 naphthylmethanol NAD plus oxidoreductase (rxn04736_c0), EC 1.1.1.1
   NAD + (2-Naphthyl)methanol <-> NADH + H+ + 2-Naphthaldehyde  (cytosol_0)
   Genes: fig|511145.696.peg.2363 or fig|511145.696.peg.2627 or fig|511145.696.peg.125 or fig|511145.696.peg.3585 or fig|511145.696.peg.4089

3. rxn04737 (rxn04737_c0), EC 1.2.1.-
   H2O + NAD + 2-Naphthaldehyde <-> NADH + 2 H+ + 2-Naphthoic acid  (cytosol_0)
   Genes: fig|511145.696.peg.302

4. salicylaldehyde:NAD+ oxidoreductase (rxn02107_c0), EC 1.2.1.-, 1.2.1.65
   H2O + NAD + Salicylaldehyde <-> NADH + 2 H+ + SALC  (cytosol_0)
   Genes: fig|511145.696.peg.302

5. 1 hydroxymethylnaphthalene NAD plus oxidoreductase (rxn04726_c0), EC 1.1.1.1
   NAD + 1-Naphthalenemethanol <-> NADH + H+ + 1-Naphthaldehyde  (cytosol_0)
   Genes: fig|511145.696.peg.3585 or fig|511145.696.peg.4089 or fig|511145.696.peg.125 or fig|511145.696.peg.2363 or fig|511145.696.peg.2627

6. rxn04727 (rxn04727_c0), EC 1.2.1.-
   H2O + NAD + 1-Naphthaldehyde <-> NADH + 2 H+ + 1-Naphthoic acid  (cytosol_0)
   Genes: fig|511145.696.peg.302

7. rxn04744 (rxn04744_c0), EC 1.2.1.-
   H2O + NAD + 4-Hydroxymethylsalicylaldehyde <-> NADH + 2 H+ + 4-Hydroxymethylsalicylate  (cytosol_0)
   Genes: fig|511145.696.peg.302

Genes: fig|511145.696.peg.302, fig|511145.696.peg.2363, fig|511145.696.peg.2627, fig|511145.696.peg.125, fig|511145.696.peg.3585, fig|511145.696.peg.4089